AGORA2 Peptoniphilus nov ERR2221395: Pentose phosphate pathway
Organism: Peptoniphilus nov ERR2221395
9 reactions and 8 genes.
Reactions are grouped by the subsystem they have in other AGORA2 strains.

- 2-deoxy-D-ribose 5-phosphate(2-) <-> Acetaldehyde + Glyceraldehyde 3-phosphate in the cytoplasm. 2-Deoxy-D-ribose-5-phosphate acetaldehyde-lyase (EC 4.1.2.4), encoded by ERR2221395.contigs.RAST.CDS.1611.
- Glyceraldehyde 3-phosphate + Sedoheptulose 7-phosphate <-> D-Erythrose 4-phosphate + D-Fructose 6-phosphate in the cytoplasm. Transaldolase (EC 2.2.1.2), encoded by ERR2221395.contigs.RAST.CDS.561.
- Sedoheptulose 1,7-bisphosphate <-> Dihydroxyacetone phosphate + D-Erythrose 4-phosphate in the cytoplasm. Sedoheptulose 1,7-bisphosphate D-glyceraldehyde-3-phosphate-lyase (EC 4.1.2.13), encoded by ERR2221395.contigs.RAST.CDS.560.
- D-Erythrose 4-phosphate + D-xylulose 5-phosphate(2-) <-> D-Fructose 6-phosphate + Glyceraldehyde 3-phosphate in the cytoplasm. Transketolase (EC 2.2.1.1), encoded by ERR2221395.contigs.RAST.CDS.64.
- alpha-D-Ribose 5-phosphate + D-xylulose 5-phosphate(2-) <-> Glyceraldehyde 3-phosphate + Sedoheptulose 7-phosphate in the cytoplasm. Transketolase (EC 2.2.1.1), encoded by ERR2221395.contigs.RAST.CDS.64.
- ATP + Sedoheptulose 7-phosphate -> ADP + H+ + Sedoheptulose 1,7-bisphosphate in the cytoplasm. ATPSedoheptulose 7-phosphate 1-phosphotransferase (EC 2.7.1.11), encoded by ERR2221395.contigs.RAST.CDS.1010.
- ATP + alpha-D-Ribose 5-phosphate <-> AMP + H+ + 5-Phospho-alpha-D-ribose 1-diphosphate in the cytoplasm. Phosphoribosylpyrophosphate Synthetase (EC 2.7.6.1), encoded by ERR2221395.contigs.RAST.CDS.350.
- alpha-D-Ribose 5-phosphate <-> D-ribulose 5-phosphate(2-) in the cytoplasm. Ribose-5-Phosphate Isomerase (EC 5.3.1.6), encoded by ERR2221395.contigs.RAST.CDS.1096.
- D-ribulose 5-phosphate(2-) <-> D-xylulose 5-phosphate(2-) in the cytoplasm. Ribulose 5-Phosphate 3-Epimerase (EC 5.1.3.1), encoded by ERR2221395.contigs.RAST.CDS.533.